Metabolic pathways - Campylobacter cuniculorum (part 4 of 5)
KEGG pathway ccun01100
Organism: Campylobacter cuniculorum (Prokaryotes > Bacteria > Campylobacterota > Campylobacter)
Genes are placed on KEGG's reference pathway by orthology. The organism may not use every step.

## C10-C20 isoprenoid biosynthesis, bacteria (module M00364, partly present)
3. trans,trans-Farnesyl diphosphate + Isopentenyl diphosphate <=> Geranylgeranyl diphosphate. trans,trans-Farnesyl diphosphate + Isopentenyl diphosphate <=> Diphosphate + Geranylgeranyl diphosphate (R02061, EC 2.5.1.29). Catalysed by geranylgeranyl diphosphate synthase, type II: ispA.

## C1-unit interconversion, prokaryotes (module M00140, partly present)
1. Tetrahydrofolate <=> 5,10-Methylenetetrahydrofolate. 5,10-Methylenetetrahydrofolate + Glycine + H2O <=> Tetrahydrofolate + L-Serine (R00945, EC 2.1.2.1). Catalysed by glycine hydroxymethyltransferase: glyA (CCUN_0158).
2. 5,10-Methylenetetrahydrofolate <=> 5,10-Methenyltetrahydrofolate. 5,10-Methylenetetrahydrofolate + NADP+ <=> 5,10-Methenyltetrahydrofolate + NADPH (R01220, EC 1.5.1.5). Catalysed by methylenetetrahydrofolate dehydrogenase (NADP+) / methenyltetrahydrofolate cyclohydrolase: folD (CCUN_0991).
3. 5,10-Methenyltetrahydrofolate <=> 10-Formyltetrahydrofolate. 5,10-Methenyltetrahydrofolate + H2O <=> 10-Formyltetrahydrofolate + H+ (R01655, EC 3.5.4.9). Catalysed by methylenetetrahydrofolate dehydrogenase (NADP+) / methenyltetrahydrofolate cyclohydrolase: folD.
4. 10-Formyltetrahydrofolate <=> Tetrahydrofolate. Reaction R00943. No gene is listed for this step.

## Isoleucine biosynthesis, pyruvate => 2-oxobutanoate (module M00535, partly present)
1. Pyruvate <=> (R)-2-Methylmalate. Reaction R07399. No gene is listed for this step.
2. (R)-2-Methylmalate <=> 2-Methylmaleate. (R)-2-Methylmalate <=> 2-Methylmaleate + H2O (R03896, EC 4.2.1.35). Catalysed by 3-isopropylmalate/(R)-2-methylmalate dehydratase large subunit: leuC; 3-isopropylmalate/(R)-2-methylmalate dehydratase small subunit: leuD.
3. 2-Methylmaleate <=> D-erythro-3-Methylmalate. 2-Methylmaleate + H2O <=> D-erythro-3-Methylmalate (R03898, EC 4.2.1.35). Catalysed by 3-isopropylmalate/(R)-2-methylmalate dehydratase large subunit: leuC; 3-isopropylmalate/(R)-2-methylmalate dehydratase small subunit: leuD.
4. D-erythro-3-Methylmalate <=> 2-Oxobutanoate. 2-Oxobutanoate + CO2 + NADH + H+ <=> D-erythro-3-Methylmalate + NAD+ (R00994, EC 1.1.1.85). Catalysed by 3-isopropylmalate dehydrogenase: leuB.

## Thiamine salvage pathway, HMP/HET => TMP (module M00899, partly present)
1. 5-(2-Hydroxyethyl)-4-methylthiazole <=> 4-Methyl-5-(2-phosphooxyethyl)thiazole. Reaction R04448. No gene is listed for this step.
2. New starting compound: 4-Amino-5-hydroxymethyl-2-methylpyrimidine <=> 4-Amino-2-methyl-5-(phosphooxymethyl)pyrimidine. ATP + 4-Amino-5-hydroxymethyl-2-methylpyrimidine <=> ADP + 4-Amino-2-methyl-5-(phosphooxymethyl)pyrimidine (R03471, EC 2.7.1.49). Catalysed by hydroxymethylpyrimidine/phosphomethylpyrimidine kinase: thiD.
3. 4-Amino-2-methyl-5-(phosphooxymethyl)pyrimidine <=> 4-Amino-5-hydroxymethyl-2-methylpyrimidine diphosphate. Reaction R04509 (thiD), as in step 7 of module M00127.
4. 4-Amino-5-hydroxymethyl-2-methylpyrimidine diphosphate + 4-Methyl-5-(2-phosphooxyethyl)thiazole <=> Thiamin monophosphate. 4-Amino-5-hydroxymethyl-2-methylpyrimidine diphosphate + 4-Methyl-5-(2-phosphooxyethyl)thiazole <=> Diphosphate + Thiamin monophosphate (R03223, EC 2.5.1.3). Catalysed by thiamine-phosphate pyrophosphorylase: thiE, CCUN_1183.

## Methionine degradation (module M00035, partly present)
1. L-Methionine <=> S-Adenosyl-L-methionine. Orthophosphate + Diphosphate + S-Adenosyl-L-methionine <=> ATP + L-Methionine + H2O (R00177, EC 2.5.1.6). Catalysed by S-adenosylmethionine synthetase: metK (CCUN_1044).
2. S-Adenosyl-L-methionine <=> S-Adenosyl-L-homocysteine. S-Adenosyl-L-methionine + DNA cytosine <=> S-Adenosyl-L-homocysteine + 5-Methylcytosine in DNA (R04858, EC 2.1.1.37). Catalysed by DNA (cytosine-5)-methyltransferase 1: CCUN_1125, CCUN_1889.
3. S-Adenosyl-L-homocysteine <=> L-Homocysteine. Reaction R00192. No gene is listed for this step.
4. L-Serine + L-Homocysteine <=> L-Cystathionine. Reaction R01290. No gene is listed for this step.

## Guanine ribonucleotide degradation, GMP => Urate (module M00959, partly present)
1. GMP <=> Guanosine. GMP + H2O <=> Guanosine + Orthophosphate (R01227, EC 3.1.3.5). Catalysed by 5'/3'-nucleotidase: surE.
2. Guanosine <=> Guanine. Guanosine + Orthophosphate <=> Guanine + alpha-D-Ribose 1-phosphate (R02147, EC 2.4.2.1). Catalysed by purine-nucleoside/S-methyl-5'-thioadenosine phosphorylase / adenosine deaminase: CCUN_1300.
3. Guanine <=> Xanthine. Reaction R01676. No gene is listed for this step.
4. Xanthine <=> Urate. Reaction R02103 or R02107. No gene is listed for this step.

## GDP-D-Rha biosynthesis, GDP-Man => GDP-D-Rha (module M01018, partly present)
1. GDP-mannose <=> GDP-4-dehydro-6-deoxy-D-mannose. Reaction R00888. No gene is listed for this step.
2. GDP-4-dehydro-6-deoxy-D-mannose <=> GDP-6-deoxy-D-mannose. GDP-6-deoxy-D-mannose + NAD+ <=> GDP-4-dehydro-6-deoxy-D-mannose + NADH + H+ (R03397, EC 1.1.1.281). Catalysed by GDP-4-dehydro-6-deoxy-D-mannose reductase: CCUN_1156. Alternatively: GDP-6-deoxy-D-mannose + NADP+ <=> GDP-4-dehydro-6-deoxy-D-mannose + NADPH + H+ (R03399, EC 1.1.1.281). Catalysed by GDP-4-dehydro-6-deoxy-D-mannose reductase: CCUN_1156.

## Further reactions
* 3-Oxopropanoate <=> 3-Hydroxypropanoate. 3-Hydroxypropanoate + NADP+ <=> 3-Oxopropanoate + NADPH + H+ (R09289, EC 1.1.1.-). Catalysed by 3-hydroxy acid dehydrogenase / malonic semialdehyde reductase: CCUN_0826.
* 2-Hydroxymuconate <=> gamma-Oxalocrotonate (R03966, EC 5.3.2.6). Catalysed by 4-oxalocrotonate tautomerase: CCUN_1358, CCUN_1704.
* 2-Hydroxy-5-methyl-cis,cis-muconate <=> 2-Oxo-5-methyl-cis-muconate (R05389, EC 5.3.2.6). Catalysed by 4-oxalocrotonate tautomerase: CCUN_1358, CCUN_1704.
* 2-Oxoglutarate <=> L-Glutamate. L-Glutamate + NADP+ + H2O <=> 2-Oxoglutarate + Ammonia + NADPH + H+ (R00248, EC 1.4.1.13, 1.4.1.4). Catalysed by glutamate dehydrogenase (NADP+): gdhA (CCUN_0532); glutamate synthase (NADPH) large chain: gltB (CCUN_1835); glutamate synthase (NADPH) small chain: gltD (CCUN_1403).
* D-Erythrose 4-phosphate + Glycerone phosphate <=> Sedoheptulose 1,7-bisphosphate. Sedoheptulose 1,7-bisphosphate <=> Glycerone phosphate + D-Erythrose 4-phosphate (R01829, EC 4.1.2.13). Catalysed by fructose-bisphosphate aldolase, class II: fbaA.
* 6-(Hydroxymethyl)-7,8-dihydropterin <=> 6-Hydroxymethyl-7,8-dihydropterin diphosphate. ATP + 6-(Hydroxymethyl)-7,8-dihydropterin <=> AMP + 6-Hydroxymethyl-7,8-dihydropterin diphosphate (R03503, EC 2.7.6.3). Catalysed by 2-amino-4-hydroxy-6-hydroxymethyldihydropteridine diphosphokinase: folK (CCUN_1654).
* 6-(Hydroxymethyl)-7,8-dihydropterin <=> Dihydropteroate. 6-(Hydroxymethyl)-7,8-dihydropterin + 4-Aminobenzoate <=> Dihydropteroate + H2O (R03066, EC 2.5.1.15). Catalysed by dihydropteroate synthase: folP (CCUN_0881).
* 6-Hydroxymethyl-7,8-dihydropterin diphosphate <=> Dihydropteroate. 6-Hydroxymethyl-7,8-dihydropterin diphosphate + 4-Aminobenzoate <=> Diphosphate + Dihydropteroate (R03067, EC 2.5.1.15). Catalysed by dihydropteroate synthase: folP.
* Dihydropteroate <=> Dihydrofolate. ATP + Dihydropteroate + L-Glutamate <=> ADP + Orthophosphate + Dihydrofolate (R02237, EC 6.3.2.12, 6.3.2.17). Catalysed by dihydrofolate synthase / folylpolyglutamate synthase: folC (CCUN_1751).
* 5'-Methylthioadenosine <=> 5-Methylthio-D-ribose. 5'-Methylthioadenosine + H2O <=> Adenine + 5-Methylthio-D-ribose (R01401, EC 3.2.2.9). Catalysed by adenosylhomocysteine/aminodeoxyfutalosine nucleosidase: pfs.
* 5'-Methylthioadenosine <=> S-Methyl-5-thio-D-ribose 1-phosphate. 5'-Methylthioadenosine + Orthophosphate <=> Adenine + S-Methyl-5-thio-D-ribose 1-phosphate (R01402, EC 2.4.2.28). Catalysed by purine-nucleoside/S-methyl-5'-thioadenosine phosphorylase / adenosine deaminase: CCUN_1300.
* trans-Anhydromevalonate 5-phosphate <=> Isopentenyl phosphate. trans-Anhydromevalonate 5-phosphate <=> Isopentenyl phosphate + CO2 (R12895, EC 4.1.1.126). Catalysed by flavin prenyltransferase: ubiX (CCUN_0900).
* Phosphoenolpyruvate <=> Pyruvate. ATP + Pyruvate <=> ADP + Phosphoenolpyruvate (R00200, EC 2.7.1.40). Catalysed by pyruvate kinase: pykF (CCUN_0168).
* 2-Phosphoglycolate <=> Glycolate. 2-Phosphoglycolate + H2O <=> Glycolate + Orthophosphate (R01334, EC 3.1.3.18). Catalysed by phosphoglycolate phosphatase: CCUN_0068, CCUN_0413.
* Glycolate + Oxygen <=> Glyoxylate + Hydrogen peroxide (R00475, EC 1.1.3.15). Catalysed by glycolate dehydrogenase FAD-linked subunit: CCUN_1195; glycolate dehydrogenase iron-sulfur subunit: CCUN_0747.
* Demethylmenaquinol <=> Menaquinol. Demethylmenaquinol + S-Adenosyl-L-methionine <=> Menaquinol + S-Adenosyl-L-homocysteine (R09736, EC 2.1.1.163). Catalysed by demethylmenaquinone methyltransferase / 2-methoxy-6-polyprenyl-1,4-benzoquinol methylase: ubiE (CCUN_1793).
* 4-Hydroxybenzoate + all-trans-Polyprenyl diphosphate <=> 4-Hydroxy-3-polyprenylbenzoate. all-trans-Polyprenyl diphosphate + 4-Hydroxybenzoate <=> 4-Hydroxy-3-polyprenylbenzoate + Diphosphate (R05000, EC 2.5.1.39). Catalysed by 4-hydroxybenzoate polyprenyltransferase: ubiA (CCUN_0216).
* 4-Hydroxy-3-polyprenylbenzoate <=> 2-Polyprenylphenol. 2-Polyprenylphenol + CO2 <=> 4-Hydroxy-3-polyprenylbenzoate (R04985, EC 4.1.1.98). Catalysed by 4-hydroxy-3-polyprenylbenzoate decarboxylase: menA (CCUN_0378); flavin prenyltransferase: ubiX.
* 2-Methoxy-6-all-trans-polyprenyl-1,4-benzoquinol <=> 5-Methoxy-2-methyl-3-(all-trans-polyprenyl)benzene-1,4-diol. S-Adenosyl-L-methionine + 2-Methoxy-6-all-trans-polyprenyl-1,4-benzoquinol <=> S-Adenosyl-L-homocysteine + 5-Methoxy-2-methyl-3-(all-trans-polyprenyl)benzene-1,4-diol (R09737, EC 2.1.1.201). Catalysed by demethylmenaquinone methyltransferase / 2-methoxy-6-polyprenyl-1,4-benzoquinol methylase: ubiE.
* Coproporphyrin III <=> Fe-coproporphyrin III. Fe-coproporphyrin III + 2 H+ <=> Coproporphyrin III + Fe2+ (R11329, EC 4.99.1.9). Catalysed by protoporphyrin/coproporphyrin ferrochelatase: hemH.
* Nicotinate D-ribonucleotide <=> Deamino-NAD+. ATP + Nicotinate D-ribonucleotide <=> Diphosphate + Deamino-NAD+ (R03005, EC 2.7.7.18). Catalysed by nicotinate-nucleotide adenylyltransferase: nadD (CCUN_0548).
* Deamino-NAD+ <=> NAD+. ATP + Deamino-NAD+ + Ammonia <=> AMP + Diphosphate + NAD+ (R00189, EC 6.3.1.5). Catalysed by NAD+ synthase: nadE (CCUN_0809).
* L-Leucine <=> 4-Methyl-2-oxopentanoate. L-Leucine + 2-Oxoglutarate <=> 4-Methyl-2-oxopentanoate + L-Glutamate (R01090, EC 2.6.1.42). Catalysed by branched-chain amino acid aminotransferase: ilvE.
* D-Mannose 6-phosphate <=> D-Mannose 1-phosphate (R01818, EC 5.4.2.8). Catalysed by phosphomannomutase / phosphoglucomutase: CCUN_0552.
* Oxaloacetate <=> L-Aspartate. L-Aspartate + 2-Oxoglutarate <=> Oxaloacetate + L-Glutamate (R00355, EC 2.6.1.1). Catalysed by aspartate aminotransferase: aspB.
* Anthraniloyl-CoA <=> 2-Methylquinolin-4-ol. Anthraniloyl-CoA + 2 Malonyl-CoA <=> 2-Methylquinolin-4-ol + 3 CO2 + 3 CoA (R12049, EC 2.3.1.-). Catalysed by acyl carrier protein: acpP2 (CCUN_1352).
* Indoleglycerol phosphate <=> Indole. Indoleglycerol phosphate <=> Indole + D-Glyceraldehyde 3-phosphate (R02340, EC 4.2.1.20). Catalysed by tryptophan synthase alpha chain: trpA; tryptophan synthase beta chain: trpB.
* Acetate <=> Acetyl-CoA. ATP + Acetate + CoA <=> AMP + Diphosphate + Acetyl-CoA (R00235, EC 6.2.1.1). Catalysed by acetyl-CoA synthetase: acs (CCUN_0055).
* 5,10-Methylenetetrahydrofolate <=> 5-Methyltetrahydrofolate. 5-Methyltetrahydrofolate + NAD+ <=> 5,10-Methylenetetrahydrofolate + NADH + H+ (R07168, EC 1.5.1.54). Catalysed by methylenetetrahydrofolate reductase (NADH): metF (CCUN_0301).
* L-Threonine <=> 2-Oxobutanoate. L-Threonine <=> 2-Oxobutanoate + Ammonia (R00996, EC 4.3.1.19). Catalysed by threonine dehydratase: ilvA (CCUN_0821).
* S-Adenosyl-L-homocysteine <=> S-Ribosyl-L-homocysteine. S-Adenosyl-L-homocysteine + H2O <=> S-Ribosyl-L-homocysteine + Adenine (R00194, EC 3.2.2.9). Catalysed by adenosylhomocysteine/aminodeoxyfutalosine nucleosidase: pfs.
* S-Ribosyl-L-homocysteine <=> L-Homocysteine. S-Ribosyl-L-homocysteine <=> (S)-4,5-Dihydroxypentane-2,3-dione + L-Homocysteine (R01291, EC 4.4.1.21). Catalysed by S-ribosylhomocysteine lyase: luxS (CCUN_0303).
* 7,8-Dihydroneopterin 3'-triphosphate <=> 6-Pyruvoyltetrahydropterin. 7,8-Dihydroneopterin 3'-triphosphate <=> 6-Pyruvoyltetrahydropterin + Triphosphate (R04286, EC 4.2.3.12). Catalysed by 6-pyruvoyltetrahydropterin/6-carboxytetrahydropterin synthase: queD.
* 6-Amino-6-deoxyfutalosine <=> Futalosine. 6-Amino-6-deoxyfutalosine + H2O <=> Futalosine + Ammonia (R10695, EC 3.5.4.40). Catalysed by aminodeoxyfutalosine deaminase: CCUN_1656.
* Ammonia <=> L-Glutamine. ATP + L-Glutamate + Ammonia <=> ADP + Orthophosphate + L-Glutamine (R00253, EC 6.3.1.2). Catalysed by glutamine synthetase: glnA (CCUN_0854).
* (2R)-3-Sulfolactate <=> 3-Sulfopyruvate. (2R)-3-Sulfolactate + NAD+ <=> 3-Sulfopyruvate + NADH + H+ (R07136, EC 1.1.1.37). Catalysed by malate dehydrogenase: mdh.
* 1-Dephospho-KDO2-lipid A <=> 1-PEtN-KDO2-lipid A. Phosphatidylethanolamine + 1-Dephospho-KDO2-lipid A <=> Diacylglycerol + 1-PEtN-KDO2-lipid A (R12202, EC 2.7.8.43). Catalysed by lipid A ethanolaminephosphotransferase: eptC (CCUN_1601).
* L-Serine <=> Pyruvate. L-Serine <=> Pyruvate + Ammonia (R00220, EC 4.3.1.19). Catalysed by threonine dehydratase: ilvA.
* 8-Amino-7-(carboxyamino)nonanoate <=> Dethiobiotin. 8-Amino-7-(carboxyamino)nonanoate + ATP <=> Dethiobiotin + ADP + Orthophosphate (R12934, EC 6.3.3.3). Catalysed by dethiobiotin synthetase: bioD.
* CDP-4-dehydro-6-deoxy-D-glucose <=> CDP-4-dehydro-3,6-dideoxy-D-glucose. CDP-4-dehydro-3,6-dideoxy-D-glucose + NAD+ + H2O <=> CDP-4-dehydro-6-deoxy-D-glucose + NADH + H+ (R03391, EC 1.17.1.1). Catalysed by CDP-4-dehydro-6-deoxyglucose reductase, E1: CCUN_1145.
* CDP-4-dehydro-6-deoxy-D-glucose <=> CDP-4-dehydro-3,6-dideoxy-D-glucose. CDP-4-dehydro-3,6-dideoxy-D-glucose + NADP+ + H2O <=> CDP-4-dehydro-6-deoxy-D-glucose + NADPH + H+ (R03392, EC 1.17.1.1). Catalysed by CDP-4-dehydro-6-deoxyglucose reductase, E1: CCUN_1145.
* UDP-2-acetamido-2-deoxy-alpha-D-ribo-hex-3-uluronate <=> UDP-2-acetamido-3-amino-2,3-dideoxy-alpha-D-glucuronate. UDP-2-acetamido-2-deoxy-alpha-D-ribo-hex-3-uluronate + L-Glutamate <=> UDP-2-acetamido-3-amino-2,3-dideoxy-alpha-D-glucuronate + 2-Oxoglutarate (R10141, EC 2.6.1.98). Catalysed by UDP-2-acetamido-2-deoxy-ribo-hexuluronate aminotransferase: CCUN_0150.
* L-Arginine <=> Agmatine. L-Arginine <=> Agmatine + CO2 (R00566, EC 4.1.1.19). Catalysed by arginine decarboxylase: speA (CCUN_0904).
* (S)-Malate <=> Pyruvate + CO2. (S)-Malate + NADP+ <=> Pyruvate + CO2 + NADPH + H+ (R00216, EC 1.1.1.40). Catalysed by malate dehydrogenase (oxaloacetate-decarboxylating)(NADP+): mez (CCUN_0534).
* Sulfate <=> Adenylyl sulfate. ATP + Sulfate <=> Diphosphate + Adenylyl sulfate (R00529, EC 2.7.7.4). Catalysed by sulfate adenylyltransferase: sat (CCUN_1130).
* UDP-alpha-D-galactose <=> UDP-glucose. UDP-glucose <=> UDP-alpha-D-galactose (R00291, EC 5.1.3.2). Catalysed by UDP-glucose 4-epimerase: CCUN_0648, gne (CCUN_1166).
* 1-Acyl-sn-glycerol 3-phosphate <=> Phosphatidate. Phosphatidate + CoA <=> 1-Acyl-sn-glycerol 3-phosphate + Acyl-CoA (R02241, EC 2.3.1.51). Catalysed by 1-acyl-sn-glycerol-3-phosphate acyltransferase: plsC (CCUN_0312).
* dTDP-4-oxo-6-deoxy-D-glucose <=> dTDP-4-dehydro-beta-L-rhamnose (R06514, EC 5.1.3.13). Catalysed by dTDP-4-dehydrorhamnose 3,5-epimerase: CCUN_1144, CCUN_1148.
* (S)-1-Pyrroline-5-carboxylate <=> L-Proline. L-Proline + NAD+ <=> (S)-1-Pyrroline-5-carboxylate + NADH + H+ (R01248, EC 1.5.1.2). Catalysed by pyrroline-5-carboxylate reductase: proC.
* Prephenate <=> Phenylpyruvate. Prephenate <=> Phenylpyruvate + H2O + CO2 (R01373, EC 4.2.1.51). Catalysed by chorismate mutase / prephenate dehydratase: pheA.
* Phenylpyruvate <=> L-Phenylalanine. L-Phenylalanine + 2-Oxoglutarate <=> Phenylpyruvate + L-Glutamate (R00694, EC 2.6.1.1, 2.6.1.9). Catalysed by aspartate aminotransferase: aspB; histidinol-phosphate aminotransferase: hisC.
* L-Arogenate <=> L-Phenylalanine. L-Arogenate <=> L-Phenylalanine + H2O + CO2 (R00691, EC 4.2.1.51). Catalysed by chorismate mutase / prephenate dehydratase: pheA.
* GDP-4-dehydro-6-deoxy-D-mannose <=> GDP-4-dehydro-3,6-dideoxy-alpha-D-mannose. GDP-4-dehydro-6-deoxy-D-mannose + L-Glutamate <=> GDP-4-dehydro-3,6-dideoxy-alpha-D-mannose + 2-Oxoglutarate + Ammonia (R11409, EC 4.2.1.168). Catalysed by GDP-4-dehydro-6-deoxy-alpha-D-mannose 3-dehydratase: CCUN_1145.
* D-Glucose 1-phosphate <=> D-Glucose 6-phosphate (R08639, EC 5.4.2.2). Catalysed by phosphomannomutase / phosphoglucomutase: CCUN_0552.
* GDP-4-dehydro-6-deoxy-D-mannose <=> GDP-L-fucose. GDP-L-fucose + NADP+ <=> GDP-4-dehydro-6-deoxy-D-mannose + NADPH + H+ (R05692, EC 1.1.1.271). Catalysed by GDP-L-fucose synthase: CCUN_1146, CCUN_1147, CCUN_1149.
* Ubiquinone + NADH + H+ => Ubiquinol + NAD+. Ubiquinone + NADH + H+ + 4 H+ <=> Ubiquinol + NAD+ + 4 H+ (R11945, EC 7.1.1.2). Catalysed by NADH-quinone oxidoreductase subunit A: nuoA (CCUN_0200); NADH-quinone oxidoreductase subunit B: nuoB (CCUN_0201); NADH-quinone oxidoreductase subunit C: nuoC (CCUN_0202); NADH-quinone oxidoreductase subunit D: nuoD (CCUN_0203); NADH-quinone oxidoreductase subunit E: CCUN_0204; NADH-quinone oxidoreductase subunit F: CCUN_0205; NADH-quinone oxidoreductase subunit G: nuoG (CCUN_0206); NADH-quinone oxidoreductase subunit H: nuoH (CCUN_0207); NADH-quinone oxidoreductase subunit I: nuoI (CCUN_0208); NADH-quinone oxidoreductase subunit J: nuoJ (CCUN_0209); NADH-quinone oxidoreductase subunit K: nuoK (CCUN_0210); NADH-quinone oxidoreductase subunit L: nuoL (CCUN_0211); NADH-quinone oxidoreductase subunit M: nuoM (CCUN_0212); NADH-quinone oxidoreductase subunit N: nuoN (CCUN_0213).
* D-Ribose 5-phosphate <=> 5-Phospho-alpha-D-ribose 1-diphosphate. ATP + D-Ribose 5-phosphate <=> AMP + 5-Phospho-alpha-D-ribose 1-diphosphate (R01049, EC 2.7.6.1). Catalysed by ribose-phosphate pyrophosphokinase: prs (CCUN_1071).
* Malonyl-[acyl-carrier protein] + Hexadecanoyl-[acp] <=> 3-Oxostearoyl-[acp]. Hexadecanoyl-[acp] + Malonyl-[acyl-carrier protein] <=> 3-Oxostearoyl-[acp] + Acyl-carrier protein + CO2 (R07762, EC 2.3.1.179). Catalysed by 3-oxoacyl-[acyl-carrier-protein] synthase II: fabF.
* 3-Oxostearoyl-[acp] <=> (3R)-3-Hydroxyoctadecanoyl-[acyl-carrier protein]. 3-Oxostearoyl-[acp] + NADPH + H+ <=> (3R)-3-Hydroxyoctadecanoyl-[acyl-carrier protein] + NADP+ (R07763, EC 1.1.1.100). Catalysed by 3-oxoacyl-[acyl-carrier protein] reductase: fabG.
* (3R)-3-Hydroxyoctadecanoyl-[acyl-carrier protein] <=> (2E)-Octadecenoyl-[acp]. (3R)-3-Hydroxyoctadecanoyl-[acyl-carrier protein] <=> (2E)-Octadecenoyl-[acp] + H2O (R07764, EC 2.3.1.-, 4.2.1.-). Catalysed by 3-hydroxyacyl-[acyl-carrier-protein] dehydratase: fabZ.
* (2E)-Octadecenoyl-[acp] <=> Octadecanoyl-[acyl-carrier protein]. (2E)-Octadecenoyl-[acp] + NADH + H+ <=> Octadecanoyl-[acyl-carrier protein] + NAD+ (R07765, EC 1.3.1.9). Catalysed by enoyl-[acyl-carrier protein] reductase I: fabI.
* CoA <=> Acyl-carrier protein. CoA + Apo-[acyl-carrier protein] <=> Adenosine 3',5'-bisphosphate + Acyl-carrier protein (R01625, EC 2.7.8.7). Catalysed by holo-[acyl-carrier protein] synthase: acpS (CCUN_0554).
* Propanoyl-CoA <=> Propanoyl phosphate. Propanoyl-CoA + Orthophosphate <=> Propanoyl phosphate + CoA (R00921, EC 2.3.1.8). Catalysed by phosphate acetyltransferase: pta.
* Fumarate <=> L-Aspartate. L-Aspartate <=> Fumarate + Ammonia (R00490, EC 4.3.1.1). Catalysed by aspartate ammonia-lyase: aspA (CCUN_0677).
* L-Glutamate <=> L-Glutamine. L-Glutamine + H2O <=> L-Glutamate + Ammonia (R00256, EC 3.5.1.2, 6.3.5.5). Catalysed by carbamoyl-phosphate synthase large subunit: carB; carbamoyl-phosphate synthase small subunit: carA; phosphoribosylformylglycinamidine synthase subunit PurQ / glutaminase: purQ.
* L-Glutamate <=> D-Glutamate (R00260, EC 5.1.1.3). Catalysed by glutamate racemase: murI (CCUN_0081).
* 2-Oxoglutarate <=> L-Glutamate. 2 L-Glutamate + NADP+ <=> L-Glutamine + 2-Oxoglutarate + NADPH + H+ (R00114, EC 1.4.1.13). Catalysed by glutamate synthase (NADPH) large chain: gltB; glutamate synthase (NADPH) small chain: gltD.
* L-Glutamate <=> (S)-1-Pyrroline-5-carboxylate. (S)-1-Pyrroline-5-carboxylate + NAD+ + 2 H2O <=> L-Glutamate + NADH + H+ (R00707, EC 1.2.1.88). Catalysed by RHH-type transcriptional regulator, proline utilization regulon repressor / proline dehydrogenase / delta 1-pyrroline-5-carboxylate dehydrogenase: putA.
* (4R)-4-Hydroxy-2-oxoglutarate <=> L-erythro-4-Hydroxyglutamate. L-erythro-4-Hydroxyglutamate + 2-Oxoglutarate <=> (4R)-4-Hydroxy-2-oxoglutarate + L-Glutamate (R05052, EC 2.6.1.1). Catalysed by aspartate aminotransferase: aspB.
* L-erythro-4-Hydroxyglutamate <=> L-1-Pyrroline-3-hydroxy-5-carboxylate. L-1-Pyrroline-3-hydroxy-5-carboxylate + NAD+ + 2 H2O <=> L-erythro-4-Hydroxyglutamate + NADH + H+ (R04444, EC 1.2.1.88). Catalysed by RHH-type transcriptional regulator, proline utilization regulon repressor / proline dehydrogenase / delta 1-pyrroline-5-carboxylate dehydrogenase: putA.
* L-erythro-4-Hydroxyglutamate <=> L-1-Pyrroline-3-hydroxy-5-carboxylate. L-1-Pyrroline-3-hydroxy-5-carboxylate + NADP+ + 2 H2O <=> L-erythro-4-Hydroxyglutamate + NADPH + H+ (R04445, EC 1.2.1.88). Catalysed by RHH-type transcriptional regulator, proline utilization regulon repressor / proline dehydrogenase / delta 1-pyrroline-5-carboxylate dehydrogenase: putA.
* L-erythro-4-Hydroxyglutamate <=> L-4-Hydroxyglutamate semialdehyde. L-erythro-4-Hydroxyglutamate + NADH + H+ <=> L-4-Hydroxyglutamate semialdehyde + NAD+ + H2O (R05051, EC 1.2.1.88). Catalysed by RHH-type transcriptional regulator, proline utilization regulon repressor / proline dehydrogenase / delta 1-pyrroline-5-carboxylate dehydrogenase: putA.
* (4R)-4-Hydroxy-2-oxoglutarate <=> L-erythro-4-Hydroxyglutamate. D-Aspartate + (4R)-4-Hydroxy-2-oxoglutarate <=> Oxaloacetate + L-erythro-4-Hydroxyglutamate (R05053, EC 2.6.1.21). Catalysed by D-alanine transaminase: CCUN_0555.
* Glyoxylate <=> Glycolate. Glycolate + Acceptor <=> Glyoxylate + Reduced acceptor (R00476, EC 1.1.99.14). Catalysed by glycolate dehydrogenase FAD-linked subunit: CCUN_1195; glycolate dehydrogenase iron-sulfur subunit: CCUN_0747.
* alpha-Aminopropiononitrile <=> Alanine. alpha-Aminopropiononitrile + 2 H2O <=> Alanine + Ammonia (R03542, EC 3.5.5.1). Catalysed by nitrilase: CCUN_1661.
* gamma-Amino-gamma-cyanobutanoate <=> Glutamate. gamma-Amino-gamma-cyanobutanoate + 2 H2O <=> Glutamate + Ammonia (R01887, EC 3.5.5.1). Catalysed by nitrilase: CCUN_1661.
* Acetate <=> Acetyl adenylate. ATP + Acetate <=> Diphosphate + Acetyl adenylate (R00316, EC 6.2.1.1). Catalysed by acetyl-CoA synthetase: acs.
* Acetyl adenylate <=> Acetyl-CoA. Acetyl adenylate + CoA <=> AMP + Acetyl-CoA (R00236, EC 6.2.1.1). Catalysed by acetyl-CoA synthetase: acs.
* Pyruvate <=> (R)-Lactate. (R)-Lactate + Acceptor <=> Pyruvate + Reduced acceptor (R00297, EC 1.1.99.6). Catalysed by D-lactate dehydrogenase: CCUN_0033.
* Pyruvate <=> L-Cysteine. L-Cysteine + H2O <=> Hydrogen sulfide + Pyruvate + Ammonia (R00782, EC 4.4.1.13). Catalysed by cysteine-S-conjugate beta-lyase: metC.
* L-Cystine <=> Thiocysteine. L-Cystine + H2O <=> Pyruvate + Ammonia + Thiocysteine (R02408, EC 4.4.1.13). Catalysed by cysteine-S-conjugate beta-lyase: metC.
* L-Cysteate <=> 3-Sulfopyruvate. L-Cysteate + 2-Oxoglutarate <=> 3-Sulfopyruvate + L-Glutamate (R02433, EC 2.6.1.1). Catalysed by aspartate aminotransferase: aspB.
* Pyruvate <=> D-Alanine. D-Alanine + 2-Oxoglutarate <=> Pyruvate + D-Glutamate (R01148, EC 2.6.1.21). Catalysed by D-alanine transaminase: CCUN_0555.
* D-Alanine <=> D-Alanyl-D-alanine. ATP + 2 D-Alanine <=> ADP + Orthophosphate + D-Alanyl-D-alanine (R01150, EC 6.3.2.4). Catalysed by D-alanine-D-alanine ligase: ddlA (CCUN_0795).
* Pyruvate <=> D-Alanine. D-Amino acid + Pyruvate <=> 2-Oxo acid + D-Alanine (R01344, EC 2.6.1.21). Catalysed by D-alanine transaminase: CCUN_0555.
* 3-Sulfinylpyruvate <=> 3-Sulfino-L-alanine. 3-Sulfino-L-alanine + 2-Oxoglutarate <=> 3-Sulfinylpyruvate + L-Glutamate (R02619, EC 2.6.1.1). Catalysed by aspartate aminotransferase: aspB.
* L-Cysteine + [Enzyme]-cysteine <=> [Enzyme]-S-sulfanylcysteine. [Enzyme]-cysteine + L-Cysteine <=> [Enzyme]-S-sulfanylcysteine + L-Alanine (R07460, EC 2.8.1.7). Catalysed by cysteine desulfurase: iscS (CCUN_1710).
* Mercaptopyruvate <=> L-Cysteine. L-Cysteine + 2-Oxoglutarate <=> Mercaptopyruvate + Glutamate (R00896, EC 2.6.1.1). Catalysed by aspartate aminotransferase: aspB.
* Phosphoenolpyruvate <=> Pyruvate. Nucleoside triphosphate + Pyruvate <=> NDP + Phosphoenolpyruvate (R02320, EC 2.7.1.40). Catalysed by pyruvate kinase: pykF.
* D-Glutamate <=> D-Glutamine. D-Glutamine + H2O <=> D-Glutamate + Ammonia (R01579, EC 3.5.1.2). Catalysed by phosphoribosylformylglycinamidine synthase subunit PurQ / glutaminase: purQ.
* D-Phenylalanine <=> Phenylpyruvate. D-Phenylalanine + 2-Oxoglutarate <=> Phenylpyruvate + D-Glutamate (R01582, EC 2.6.1.21). Catalysed by D-alanine transaminase: CCUN_0555.
* Itaconate <=> Itaconyl-CoA. ATP + Itaconate + CoA <=> ADP + Orthophosphate + Itaconyl-CoA (R02404, EC 6.2.1.5). Catalysed by succinyl-CoA synthetase alpha subunit: sucD; succinyl-CoA synthetase beta subunit: sucC.
* GTP <=> Guanosine 3'-diphosphate 5'-triphosphate. ATP + GTP <=> AMP + Guanosine 3'-diphosphate 5'-triphosphate (R00429, EC 2.7.6.5). Catalysed by GTP diphosphokinase / guanosine-3',5'-bis(diphosphate) 3'-diphosphatase: spoT (CCUN_1381).
* Guanosine 3'-diphosphate 5'-triphosphate <=> Guanosine 3',5'-bis(diphosphate). Guanosine 3'-diphosphate 5'-triphosphate + H2O <=> Guanosine 3',5'-bis(diphosphate) + Orthophosphate (R03409, EC 3.6.1.11, 3.6.1.40). Catalysed by exopolyphosphatase / guanosine-5'-triphosphate,3'-diphosphate pyrophosphatase: CCUN_0409, gppA (CCUN_1627).
* Guanosine 3',5'-bis(diphosphate) <=> GDP. Guanosine 3',5'-bis(diphosphate) + H2O <=> GDP + Diphosphate (R00336, EC 3.1.7.2). Catalysed by GTP diphosphokinase / guanosine-3',5'-bis(diphosphate) 3'-diphosphatase: spoT.
* GDP <=> GTP. GTP + Pyruvate <=> GDP + Phosphoenolpyruvate (R00430, EC 2.7.1.40). Catalysed by pyruvate kinase: pykF.
* 3',5'-Cyclic GMP <=> GMP. 3',5'-Cyclic GMP + H2O <=> GMP (R01234, EC 3.1.4.17). Catalysed by 3',5'-cyclic-nucleotide phosphodiesterase: CCUN_0981.
* Guanine <=> GMP. GMP + Diphosphate <=> Guanine + 5-Phospho-alpha-D-ribose 1-diphosphate (R01229, EC 2.4.2.22). Catalysed by xanthine phosphoribosyltransferase: CCUN_1420.
* Xanthine <=> Xanthosine 5'-phosphate. Xanthosine 5'-phosphate + Diphosphate <=> Xanthine + 5-Phospho-alpha-D-ribose 1-diphosphate (R02142, EC 2.4.2.22). Catalysed by xanthine phosphoribosyltransferase: CCUN_1420.
* Xanthosine 5'-phosphate <=> Xanthosine. Xanthosine 5'-phosphate + H2O <=> Xanthosine + Orthophosphate (R02719, EC 3.1.3.5). Catalysed by 5'/3'-nucleotidase: surE.
* dGTP <=> dGMP. dGTP + H2O <=> dGMP + Diphosphate (R01855, EC 3.6.1.-). Catalysed by XTP/dITP diphosphohydrolase: CCUN_1415.
* Deoxyguanosine <=> dGMP. dGMP + H2O <=> Deoxyguanosine + Orthophosphate (R01968, EC 3.1.3.5). Catalysed by 5'/3'-nucleotidase: surE.
* Tetrahydrofolate <=> 10-Formyltetrahydrofolate. 10-Formyltetrahydrofolate + H2O <=> Formate + Tetrahydrofolate (R00944, EC 3.5.1.10). Catalysed by formyltetrahydrofolate deformylase: purU (CCUN_0964).
* Folinic acid <=> 5,10-Methenyltetrahydrofolate. ATP + Folinic acid + H+ <=> ADP + Orthophosphate + 5,10-Methenyltetrahydrofolate (R02301, EC 6.3.3.2). Catalysed by 5-formyltetrahydrofolate cyclo-ligase: CCUN_1442.
* Tetrahydrofolate <=> 10-Formyltetrahydrofolate. L-Methionyl-tRNA + 10-Formyltetrahydrofolate <=> Tetrahydrofolate + N-Formylmethionyl-tRNA (R03940, EC 2.1.2.9). Catalysed by methionyl-tRNA formyltransferase: fmt (CCUN_0493), CCUN_0616, CCUN_1342.
* Tetrahydrofolate <=> 5,10-Methenyltetrahydrofolate. 5'-Phosphoribosylglycinamide + 5,10-Methenyltetrahydrofolate + H2O <=> 5'-Phosphoribosyl-N-formylglycinamide + Tetrahydrofolate (R04326, EC 2.1.2.2). Catalysed by phosphoribosylglycinamide formyltransferase 1: purN.
* L-Methionine <=> Methanethiol. O-Acetyl-L-homoserine + Methanethiol <=> L-Methionine + Acetate (R00651, EC 2.5.1.49). Catalysed by O-acetylhomoserine (thiol)-lyase: metY (CCUN_0042).
* Adenylyl sulfate <=> P1,P4-Bis(5'-adenosyl)tetraphosphate. Adenylyl sulfate + ATP <=> Sulfate + P1,P4-Bis(5'-adenosyl)tetraphosphate (R01618, EC 2.7.7.53). Catalysed by ATP adenylyltransferase: CCUN_0578.
* Adenosine <=> Adenine. Adenosine + Orthophosphate <=> Adenine + alpha-D-Ribose 1-phosphate (R01561, EC 2.4.2.1). Catalysed by purine-nucleoside/S-methyl-5'-thioadenosine phosphorylase / adenosine deaminase: CCUN_1300.
* P1,P4-Bis(5'-adenosyl)tetraphosphate <=> ADP. ADP + ATP <=> Orthophosphate + P1,P4-Bis(5'-adenosyl)tetraphosphate (R00126, EC 2.7.7.53). Catalysed by ATP adenylyltransferase: CCUN_0578.
* 3',5'-Cyclic AMP <=> AMP. 3',5'-Cyclic AMP + H2O <=> AMP (R00191, EC 3.1.4.17). Catalysed by 3',5'-cyclic-nucleotide phosphodiesterase: CCUN_0981.
* dATP <=> dADP. dATP + Pyruvate <=> dADP + Phosphoenolpyruvate (R01138, EC 2.7.1.40). Catalysed by pyruvate kinase: pykF.
* dADP <=> dAMP. ATP + dAMP <=> ADP + dADP (R01547, EC 2.7.4.3). Catalysed by adenylate kinase: adk.
